Glycolysis / Gluconeogenesis in an organism or community that the file does not name
Subsystem of GCM_P1_P5 (itsamit/GCM), a genome-scale metabolic model of an organism or community that the file does not name. It holds 39 reactions and 63 genes.
The model file names no subsystems; reactions are grouped by the subsystem or pathway that their identifiers have in BiGG, VMH, KEGG or MetaCyc, so a group may be only a fragment of its pathway.

reaction | equation | compartment | EC | gene rule | PMID
ATP oxaloacetate carboxy lyase transphosphorylatingphosphoenolpyruvate forming | ATP + Oxaloacetate -> CO2 + Phosphoenolpyruvate + ADP | c0bsp | 4.1.1.49 | fig|6666666.1000596.peg.3195 | -
ITP oxaloacetate carboxy lyase adding ITP phosphoenolpyruvate forming | Oxaloacetate + ITP <-> CO2 + Phosphoenolpyruvate + IDP | c0bsp | 4.1.1.32 | fig|6666666.1000596.peg.443 or fig|6666666.1000596.peg.2672 | -
ATP pyruvate 2 O phosphotransferase | ATP + Pyruvate <-> ADP + Phosphoenolpyruvate + H+ | c0bsp | 2.7.1.40 | fig|6666666.1000596.peg.2717 | -
2 phospho D glycerate hydro lyase phosphoenolpyruvate forming | 2-Phospho-D-glycerate <-> H2O + Phosphoenolpyruvate | c0bsp | 4.2.1.11 | fig|6666666.1000596.peg.3409 | -
Salicin 6-phosphate glucohydrolase | H2O + Salicin-6P -> beta-D-Glucose + Saligenin | c0bsp | 3.2.1.86 | fig|6666666.1000596.peg.670 or fig|6666666.1000596.peg.4868 or fig|6666666.1000596.peg.1492 or fig|6666666.1000596.peg.2425 or fig|6666666.1000596.peg.4868 or fig|6666666.1000596.peg.670 or fig|6666666.1000596.peg.1492 or fig|6666666.1000596.peg.2425 | -
beta-D-Glucose 6-phosphate ketol-isomerase | beta-D-Glucose <-> D-fructose-6-phosphate | c0bsp | 5.3.1.9 | fig|6666666.1000596.peg.4648 or fig|6666666.1000596.peg.4647 | -
ATP beta D glucose 6 phosphotransferase | beta-D-Glucose + ATP <-> ADP + H+ + beta-D-Glucose | c0bsp | 2.7.1.1, 2.7.1.2 | fig|6666666.1000596.peg.3230 or fig|6666666.1000596.peg.4499 | -
alpha-D-Glucose 6-phosphate ketol-isomerase | D-glucose-6-phosphate <-> beta-D-Glucose | c0bsp | 5.1.3.15, 5.3.1.9 | fig|6666666.1000596.peg.4647 or fig|6666666.1000596.peg.4648 | -
D-Glyceraldehyde-3-phosphate:NAD+ oxidoreductase(phosphorylating) | NAD + Phosphate + Glyceraldehyde3-phosphate <-> 1,3-Bisphospho-D-glycerate + NADH + H+ | c0bsp | 1.2.1.12, 1.2.1.59 | fig|6666666.1000596.peg.3413 or fig|6666666.1000596.peg.2693 | -
ATP:3-phospho-D-glycerate 1-phosphotransferase | ATP + 3-Phosphoglycerate <-> ADP + 1,3-Bisphospho-D-glycerate | c0bsp | 2.7.2.3 | fig|6666666.1000596.peg.3412 | -
GTP oxaloacetate carboxy lyase adding GTPphosphoenolpyruvate forming | GTP + Oxaloacetate -> CO2 + GDP + Phosphoenolpyruvate | c0bsp | 4.1.1.32 | fig|6666666.1000596.peg.443 or fig|6666666.1000596.peg.2672 | -
(S)-Lactate:NAD+ oxidoreductase | NAD + L-Lactate <-> NADH + Pyruvate + H+ | c0bsp | 1.1.1.27 | fig|6666666.1000596.peg.3969 or fig|6666666.1000596.peg.3969 | -
pyruvate thiamin diphosphate acetaldehydetransferase decarboxylating | Pyruvate + TPP + H+ -> CO2 + 2-Hydroxyethyl-ThPP | c0bsp | 1.2.4.1, 2.2.1.6, 4.1.1.1 | (fig|6666666.1000596.peg.2536 and fig|6666666.1000596.peg.2537) or (fig|6666666.1000596.peg.843 and fig|6666666.1000596.peg.844) | -
2-(alpha-Hydroxyethyl)thiamine diphosphate:lipoamide | 2-Hydroxyethyl-ThPP + Lipoamide <-> S-Acetyldihydrolipoamide + TPP | c0bsp | 1.2.4.1 | fig|6666666.1000596.peg.844 and fig|6666666.1000596.peg.843 | -
acetyl-CoA:enzyme N6-(dihydrolipoyl)lysine S-acetyltransferase | Acetyl-CoA + Dihydrolipoamide <-> CoA + S-Acetyldihydrolipoamide | c0bsp | 2.3.1.12 | fig|6666666.1000596.peg.845 | -
D glyceraldehyde 3 phosphate aldose ketose isomerase | Glyceraldehyde3-phosphate <-> Glycerone-phosphate | c0bsp | 5.3.1.1 | fig|6666666.1000596.peg.1029 or fig|6666666.1000596.peg.3411 | -
Arbutin 6-phosphate glucohydrolase | H2O + Arbutin-6P -> Quinol + beta-D-Glucose | c0bsp | 3.2.1.86 | fig|6666666.1000596.peg.4868 or fig|6666666.1000596.peg.670 or fig|6666666.1000596.peg.2425 or fig|6666666.1000596.peg.1492 or fig|6666666.1000596.peg.670 or fig|6666666.1000596.peg.4868 or fig|6666666.1000596.peg.2425 or fig|6666666.1000596.peg.1492 | -
2-Phospho-D-glycerate 2,3-phosphomutase | 2-Phospho-D-glycerate <-> 3-Phosphoglycerate | c0bsp | 5.4.2.1, 5.4.2.11, 5.4.2.12 | fig|6666666.1000596.peg.3410 | -
Ethanol:NAD+ oxidoreductase | Ethanol + NAD <-> NADH + H+ + Acetaldehyde | c0bsp | 1.1.1.1, 1.1.1.71 | fig|6666666.1000596.peg.3344 or fig|6666666.1000596.peg.1282 or fig|6666666.1000596.peg.1597 or fig|6666666.1000596.peg.4447 or fig|6666666.1000596.peg.1282 or fig|6666666.1000596.peg.3344 or fig|6666666.1000596.peg.1597 or fig|6666666.1000596.peg.4447 | -
Acetaldehyde:NAD+ oxidoreductase | H2O + NAD + Acetaldehyde -> NADH + Acetate + 2 H+ | c0bsp | 1.2.1.3, 1.2.1.5 | fig|6666666.1000596.peg.3721 or fig|6666666.1000596.peg.1037 or fig|6666666.1000596.peg.2587 | -
ITP oxaloacetate carboxy lyase adding ITP phosphoenolpyruvate forming | ITP + Oxaloacetate <-> Phosphoenolpyruvate + IDP + CO2 | c0ml | 4.1.1.32 | fig|6666666.1000594.peg.2029 | -
ATP pyruvate 2 O phosphotransferase | ATP + Pyruvate <-> ADP + Phosphoenolpyruvate + H+ | c0ml | 2.7.1.40 | fig|6666666.1000594.peg.2185 or fig|6666666.1000594.peg.2198 | -
2 phospho D glycerate hydro lyase phosphoenolpyruvate forming | 2-Phospho-D-glycerate <-> H2O + Phosphoenolpyruvate | c0ml | 4.2.1.11 | fig|6666666.1000594.peg.378 or fig|6666666.1000594.peg.1496 | -
GTP oxaloacetate carboxy lyase adding GTPphosphoenolpyruvate forming | Oxaloacetate + GTP -> CO2 + GDP + Phosphoenolpyruvate | c0ml | 4.1.1.32 | fig|6666666.1000594.peg.535 or fig|6666666.1000594.peg.2029 | -
(S)-Lactate:NAD+ oxidoreductase | NAD + L-Lactate <-> NADH + Pyruvate + H+ | c0ml | 1.1.1.27 | fig|6666666.1000594.peg.1039 or fig|6666666.1000594.peg.1039 | -
pyruvate thiamin diphosphate acetaldehydetransferase decarboxylating | Pyruvate + TPP + H+ -> CO2 + 2-Hydroxyethyl-ThPP | c0ml | 1.2.4.1, 2.2.1.6, 4.1.1.1 | ((fig|6666666.1000594.peg.6 or fig|6666666.1000594.peg.2440 or fig|6666666.1000594.peg.5 or fig|6666666.1000594.peg.7) and (fig|6666666.1000594.peg.4 or fig|6666666.1000594.peg.2439 or fig|6666666.1000594.peg.3)) or fig|6666666.1000594.peg.2360 | -
2-(alpha-Hydroxyethyl)thiamine diphosphate:lipoamide | 2-Hydroxyethyl-ThPP + Lipoamide <-> S-Acetyldihydrolipoamide + TPP | c0ml | 1.2.4.1 | fig|6666666.1000594.peg.2360 | -
acetyl-CoA:enzyme N6-(dihydrolipoyl)lysine S-acetyltransferase | Acetyl-CoA + Dihydrolipoamide <-> CoA + S-Acetyldihydrolipoamide | c0ml | 2.3.1.12 | fig|6666666.1000594.peg.1947 | -
2-Phospho-D-glycerate 2,3-phosphomutase | 2-Phospho-D-glycerate <-> 3-Phosphoglycerate | c0ml | 5.4.2.1, 5.4.2.11, 5.4.2.12 | fig|6666666.1000594.peg.501 or fig|6666666.1000594.peg.1681 or fig|6666666.1000594.peg.2279 | -
ATP:3-phospho-D-glycerate 1-phosphotransferase | ATP + 3-Phosphoglycerate <-> ADP + 1,3-Bisphospho-D-glycerate | c0ml | 2.7.2.3 | fig|6666666.1000594.peg.2150 | -
D-Glyceraldehyde-3-phosphate:NAD+ oxidoreductase(phosphorylating) | NAD + Phosphate + Glyceraldehyde3-phosphate <-> 1,3-Bisphospho-D-glycerate + NADH + H+ | c0ml | 1.2.1.12, 1.2.1.59 | fig|6666666.1000594.peg.2151 | -
3 phospho D glycerate 1 2 phosphomutase | H+ + 1,3-Bisphospho-D-glycerate <-> DPG | c0ml | 5.4.2.1, 5.4.2.4 | fig|6666666.1000594.peg.316 or fig|6666666.1000594.peg.518 | -
D-Glyceraldehyde-3-phosphate:NADP+ oxidoreductase(phosphorylating) | NADPH + H+ + 1,3-Bisphospho-D-glycerate -> NADP + Phosphate + Glyceraldehyde3-phosphate | c0ml | 1.2.1.13, 1.2.1.59 | fig|6666666.1000594.peg.338 | -
D glyceraldehyde 3 phosphate aldose ketose isomerase | Glyceraldehyde3-phosphate <-> Glycerone-phosphate | c0ml | 5.3.1.1 | fig|6666666.1000594.peg.2149 | -
Ethanol:NAD+ oxidoreductase | Ethanol + NAD <-> NADH + H+ + Acetaldehyde | c0ml | 1.1.1.1, 1.1.1.71 | fig|6666666.1000594.peg.1047 or fig|6666666.1000594.peg.922 or fig|6666666.1000594.peg.922 or fig|6666666.1000594.peg.1047 | -
Acetaldehyde:NAD+ oxidoreductase | Acetaldehyde + H2O + NAD -> NADH + Acetate + 2 H+ | c0ml | 1.2.1.3, 1.2.1.5 | fig|6666666.1000594.peg.765 or fig|6666666.1000594.peg.1046 | -
alpha-D-Glucose 1-phosphate 1,6-phosphomutase | Glucose-1-phosphate <-> D-glucose-6-phosphate | c0ml | 5.4.2.2, 5.4.2.5 | fig|6666666.1000594.peg.764 | -
alpha-D-Glucose 6-phosphate ketol-isomerase | D-glucose-6-phosphate <-> beta-D-Glucose | c0ml | 5.1.3.15, 5.3.1.9 | fig|6666666.1000594.peg.2146 | -
beta-D-Glucose 6-phosphate ketol-isomerase | beta-D-Glucose <-> D-fructose-6-phosphate | c0ml | 5.3.1.9 | fig|6666666.1000594.peg.2146 | -

Genes: fig|6666666.1000596.peg.3195, fig|6666666.1000596.peg.844, fig|6666666.1000596.peg.843, fig|6666666.1000596.peg.443, fig|6666666.1000596.peg.2672, fig|6666666.1000596.peg.2717, fig|6666666.1000596.peg.670, fig|6666666.1000596.peg.4868, fig|6666666.1000596.peg.1492, fig|6666666.1000596.peg.2425, fig|6666666.1000596.peg.3413, fig|6666666.1000596.peg.2693, fig|6666666.1000596.peg.3721, fig|6666666.1000596.peg.1037, fig|6666666.1000596.peg.2587, fig|6666666.1000596.peg.4648, fig|6666666.1000596.peg.4647, fig|6666666.1000596.peg.3969, fig|6666666.1000596.peg.1029, fig|6666666.1000596.peg.3411, fig|6666666.1000596.peg.845, fig|6666666.1000596.peg.3230, fig|6666666.1000596.peg.4499, fig|6666666.1000596.peg.3412, fig|6666666.1000596.peg.3410, fig|6666666.1000596.peg.3344, fig|6666666.1000596.peg.1282, fig|6666666.1000596.peg.1597, fig|6666666.1000596.peg.4447, fig|6666666.1000596.peg.2536, fig|6666666.1000596.peg.2537, fig|6666666.1000596.peg.3409, fig|6666666.1000594.peg.2360, fig|6666666.1000594.peg.2029, fig|6666666.1000594.peg.2185, fig|6666666.1000594.peg.2198, fig|6666666.1000594.peg.2151, fig|6666666.1000594.peg.765, fig|6666666.1000594.peg.1046, fig|6666666.1000594.peg.535, fig|6666666.1000594.peg.2146, fig|6666666.1000594.peg.1039, fig|6666666.1000594.peg.2149, fig|6666666.1000594.peg.1947, fig|6666666.1000594.peg.2150, fig|6666666.1000594.peg.501, fig|6666666.1000594.peg.1681, fig|6666666.1000594.peg.2279, fig|6666666.1000594.peg.1047, fig|6666666.1000594.peg.922, fig|6666666.1000594.peg.6, fig|6666666.1000594.peg.2440, fig|6666666.1000594.peg.5, fig|6666666.1000594.peg.7, fig|6666666.1000594.peg.4, fig|6666666.1000594.peg.2439, fig|6666666.1000594.peg.3, fig|6666666.1000594.peg.378, fig|6666666.1000594.peg.1496, fig|6666666.1000594.peg.316, fig|6666666.1000594.peg.518, fig|6666666.1000594.peg.338, fig|6666666.1000594.peg.764